One subsystem of Model Exported from COBRA Toolbox (emilpaulitz/PCM), a genome-scale metabolic model of an organism or community that the file does not name: 9 reactions and 6 genes.

1. rxn07456, EC 6.3.5.5
   2 Adenosine 5-triphosphate + Bicarbonate + Ammonia + 5.90899 prot_G00017 => 2 Adenosine 5-diphosphate + Orthophosphate + 2 H+, proton + Carbamoyl phosphate  (chloroplast)
   Genes: ATTul_0_1G36750

2. 2-(Nomega-L-arginino)succinate arginine-lyase (fumarate-forming) (reversible), EC 4.3.2.1
   L-Arginine + 2 H+, proton + Fumarate + 0.00456513 prot_G01218 => N-(L-Arginino)succinate  (chloroplast)
   Genes: ATTul_0_5G19070

3. 2-(Nomega-L-arginino)succinate arginine-lyase (fumarate-forming), EC 4.3.2.1
   N-(L-Arginino)succinate + 0.00456513 prot_G01218 => L-Arginine + 2 H+, proton + Fumarate  (chloroplast)
   Genes: ATTul_0_5G19070

4. L-arginine amidinohydrolase, EC 3.5.3.1
   H2O, water + L-Arginine + 0.00931979 prot_Q9ZPF5 => L-Ornithine + Urea  (chloroplast)
   Genes: At4g08870
   Note: Imported from aragem model, gpr from Uniprot

5. L-arginine amidinohydrolase (reversible), EC 3.5.3.1
   L-Ornithine + Urea + 0.00931979 prot_Q9ZPF5 => H2O, water + L-Arginine  (chloroplast)
   Genes: At4g08870
   Note: Imported from aragem model, gpr from Uniprot

6. Carbamoyl-phosphate:L-ornithine carbamoyltransferase, EC 2.1.3.3
   L-Ornithine + Carbamoyl phosphate + 0.0126844 prot_G00020 => Orthophosphate + L-Citrulline  (chloroplast)
   Genes: ATTul_0_1G67800

7. Carbamoyl-phosphate:L-ornithine carbamoyltransferase (reversible), EC 2.1.3.3
   Orthophosphate + L-Citrulline + 0.105704 prot_G00020 => L-Ornithine + Carbamoyl phosphate  (chloroplast)
   Genes: ATTul_0_1G67800

8. L-Citrulline:L-aspartate ligase (AMP-forming), EC 6.3.4.5
   Adenosine 5-triphosphate + Aspartate + L-Citrulline + 0.723137 prot_G01036 => Adenosine 5-monophosphate + Diphosphate, Pyrophosphate + N-(L-Arginino)succinate  (chloroplast)
   Genes: ATTul_0_4G32210

9. rxn07456, EC 6.3.5.5
   2 Adenosine 5-triphosphate + Bicarbonate + Ammonia + 2.31694 prot_G00861 => 2 Adenosine 5-diphosphate + Orthophosphate + 2 H+, proton + Carbamoyl phosphate  (chloroplast)
   Genes: ATTul_0_3G36640

Subsystem: MetaCyc:urea cycle